One subsystem of EMBL GEMs Lactobacillus siliginis DSM 22696, a genome-scale metabolic model of Lactobacillus siliginis DSM 22696: 3 reactions and 3 genes.
The model file names no subsystems; reactions are grouped by the subsystem or pathway that their identifiers have in BiGG, VMH, KEGG or MetaCyc, so a group may be only a fragment of its pathway.

- AMP + Inorganic triphosphate <-> ADP + Diphosphate in the cytosol. Adenylate kinase (Inorganic triphosphate) (EC 2.7.4.3), encoded by WP_057810389.1.
- CMP + H+ + H2O -> Ammonium + UMP in the cytosol. CMP deaminase (EC 3.5.4.12), encoded by WP_057811097.1.
- ATP + Ammonium + UTP -> ADP + CTP + 2 H+ + Phosphate in the cytosol. CTP synthase  NH3 (EC 6.3.4.2), encoded by WP_057810136.1.

Subsystem: Nucleotide Metabolism